Phenylalanine metabolism in Simonsiella muelleri ATCC 29453
Subsystem of 641147.8 (emmamglass/ProbioticsAndWomensHealth), a genome-scale metabolic model of Simonsiella muelleri ATCC 29453. It holds 6 reactions and 9 genes.
The model file names no subsystems; reactions are grouped by the subsystem or pathway that their identifiers have in BiGG, VMH, KEGG or MetaCyc, so a group may be only a fragment of its pathway.
The model names genes by KEGG entries, such as smur:BWP33_10255. These are probably homologs, not this organism's own genes.

- L-Glutamate + Phenylpyruvate <=> 2-Oxoglutarate + L-Phenylalanine in the cytosol. Phenylalanine Transaminase (EC 2.6.1.1, 2.6.1.5, 2.6.1.57), encoded by smur:BWP33_10255 or pmut:DPM13_18890 or smur:BWP33_06075.
- (3S)-3-Hydroxyadipyl-CoA <=> 5-Carboxy-2-pentenoyl-CoA + H2O in the cytosol. 2,3-Dehydroadipyl-Coa Hydratase (EC 4.2.1.17), encoded by dex:HWD60_13890.
- 2-Phenylacetamide + H2O + H+ <=> NH3 + PACT in the cytosol. 2-phenylacetamide amidohydrolase (EC 3.5.1.4), encoded by vei:Veis_0353 or lagg:B0E33_10030.
- ATP + CoA + PACT => PPi + AMP + 2 H+ + Phenylacetyl-CoA in the cytosol. Phenylacetate-Coa Ligase (EC 6.2.1.30), encoded by dwd:DSCW_47150.
- Phenylacetyl-CoA + NADPH + O2 + H+ => 2-(1,2-Epoxy-1,2-dihydrophenyl)acetyl-CoA + H2O + NADP in the cytosol. Phenylacetyl-Coa:Oxygen Oxidoreductase (1,2-Epoxidizing) (EC 1.14.13.149), encoded by fco:FCOL_08190.
- Caffeoyl-CoA + S-Adenosyl-L-methionine <=> Feruloyl-CoA + S-Adenosyl-homocysteine + H+ in the cytosol. Caffeoyl-CoA O-methyltransferase (EC 2.1.1.104), encoded by npu:Npun_R3683.

Genes: smur:BWP33_10255, pmut:DPM13_18890, smur:BWP33_06075, fco:FCOL_08190, dex:HWD60_13890, vei:Veis_0353, lagg:B0E33_10030, dwd:DSCW_47150, npu:Npun_R3683